Model Exported from COBRA Toolbox (emilpaulitz/PCM): MetaCyc:L-valine degradation I
Organism: an organism or community that the file does not name
3 reactions and 24 genes.

1. L-Valine:2-oxoglutarate aminotransferase, EC 2.6.1.42
   alpha-Ketoglutarate, 2-Oxoglutarate + L-Valine ⇌ Glutamate + 3-Methyl-2-oxobutanoate  (chloroplast)
   Genes: LOC112280560

2. (S)-3-hydroxyisobutyryl-CoA hydro-lyase, EC 4.2.1.17
   H2O, water + 2-Methylprop-2-enoyl-CoA ⇌ (S)-3-Hydroxyisobutyryl-CoA  (chloroplast)
   Genes: Naga_100220g12 or Naga_100034g21 or Naga_100466g3 or Naga_100113g7 or Naga_100196g7 or Naga_100268g10 or Naga_100001g38 or Naga_100006g36 or Naga_100006g32
   Note: Evidence and GPR from Uniprot or BRENDA

3. (S)-3-hydroxyisobutyryl-CoA hydrolase, EC 3.1.2.4
   H2O, water + (S)-3-Hydroxyisobutyryl-CoA → CoA + 4 H+, proton + (S)-3-Hydroxyisobutyrate  (chloroplast)
   Genes: Potri.006G264200 or Potri.010G170200 or Potri.006G277300 or Potri.018G018800 or Potri.T131000 or Potri.018G004100 or Potri.T151600 or Potri.002G057700 or Potri.001G156900 or Potri.018G004200 or Potri.006G264250 or Potri.014G057400 or Potri.014G179000 or Potri.006G155700
   Note: Evidence and GPR from Uniprot or BRENDA

Genes: LOC112280560, Naga_100220g12, Naga_100034g21, Naga_100466g3, Naga_100113g7, Naga_100196g7, Naga_100268g10, Naga_100001g38, Naga_100006g36, Naga_100006g32, Potri.006G264200, Potri.010G170200, Potri.006G277300, Potri.018G018800, Potri.T131000, Potri.018G004100, Potri.T151600, Potri.002G057700, Potri.001G156900, Potri.018G004200, Potri.006G264250, Potri.014G057400, Potri.014G179000, Potri.006G155700